One subsystem of SRR9205822.asm1 (Gibbons-Lab/2021_microbiome_course_data), a genome-scale metabolic model of an organism or community that the file does not name: 123 reactions and 99 genes.
The model file names no subsystems; reactions are grouped by the subsystem or pathway that their identifiers have in BiGG, VMH, KEGG or MetaCyc, so a group may be only a fragment of its pathway.

1. 1,3-propanediol dehydrogenase
   3-Hydroxypropanal + H+ + NADPH <-> 1,3-Propanediol + NADP+  (cytosol)
   Genes: k141_9_250

2. 2-dehydro-D-gluconate reductase (NADH)
   2-Dehydro-D-gluconate + H+ + NADH -> D-Gluconate + NAD+  (cytosol)
   Genes: k141_71_39

3. 5-keto-D-gluconate 5-reductase
   D-Gluconate + NAD+ <-> 5-Dehydro-D-gluconate + H+ + NADH  (cytosol)
   Genes: k141_83_100

4. 5-dehydro-D-gluconate reductase, EC 1.1.1.69
   5-Dehydro-D-gluconate + H+ + NADPH -> D-Gluconate + NADP+  (cytosol)
   Genes: k141_83_100

5. Gluconokinase, EC 2.7.1.12
   ATP + D-Gluconate -> 6-Phospho-D-gluconate + ADP + H+  (cytosol)
   Genes: k141_93_2

6. L-idonate 5-dehydrogenase, EC 1.1.1.264, 1.1.1.366
   5-Dehydro-D-gluconate + H+ + NADH <-> L-Idonate + NAD+  (cytosol)

7. 2-dehydro-D-gluconate reductase (NADPH), EC 1.1.1.215
   2-Dehydro-D-gluconate + H+ + NADPH -> D-Gluconate + NADP+  (cytosol)
   Genes: k141_71_39

8. Alpha-amylase
   1,4-alpha-D-glucan -> Maltohexaose  (cytosol)
   Genes: k141_12_85

9. Amylomaltase (maltohexaose), EC 2.4.1.25
   Maltose + Maltohexaose -> D-Glucose + Maltoheptaose  (cytosol)
   Genes: k141_63_31

10. Xylose isomerase, EC 5.3.1.5
   D-Glucose <-> D-Fructose  (cytosol)
   Genes: k141_11_74

11. Hexokinase (D-fructose:ATP), EC 2.7.1.1, 2.7.1.4
   ATP + D-Fructose -> ADP + D-Fructose 6-phosphate + H+  (cytosol)
   Genes: k141_39_6 or k141_78_6 or k141_9_101

12. D-fructose 6-phosphate phosphatase
   D-Fructose 6-phosphate + H2O -> D-Fructose + Phosphate  (cytosol)
   Genes: k141_10_83 or k141_93_40

13. Mannose-6-phosphate isomerase, EC 5.3.1.8
   D-Mannose 6-phosphate <-> D-Fructose 6-phosphate  (cytosol)
   Genes: k141_32_74 or k141_63_186 or k141_71_217

14. Maltodextrin glucosidase (maltoheptaose), EC 3.2.1.20
   H2O + Maltoheptaose -> D-Glucose + Maltohexaose  (cytosol)
   Genes: k141_12_85 or k141_96_55

15. Maltodextrin glucosidase (maltohexaose), EC 3.2.1.20
   H2O + Maltohexaose -> D-Glucose + Maltopentaose  (cytosol)
   Genes: k141_12_85 or k141_96_55

16. Amylomaltase (maltopentaose), EC 2.4.1.25
   Maltose + Maltopentaose -> D-Glucose + Maltohexaose  (cytosol)
   Genes: k141_63_31

17. Maltodextrin phosphorylase (maltohexaose), EC 2.4.1.1
   Maltohexaose + Phosphate <-> D-Glucose 1-phosphate + Maltopentaose  (cytosol)
   Genes: k141_9_319

18. Maltodextrin phosphorylase (maltopentaose), EC 2.4.1.1
   Maltopentaose + Phosphate <-> D-Glucose 1-phosphate + Maltotetraose  (cytosol)
   Genes: k141_9_319

19. Maltodextrin phosphorylase (maltoheptaose), EC 2.4.1.1
   Maltoheptaose + Phosphate <-> D-Glucose 1-phosphate + Maltohexaose  (cytosol)
   Genes: k141_9_319

20. Phosphoglucomutase, EC 5.4.2.2, 5.4.2.5, 5.4.2.8
   D-Glucose 1-phosphate <-> D-Glucose 6-phosphate  (cytosol)
   Genes: k141_21_42 or k141_51_23 or k141_63_46 or k141_68_70 or k141_71_58

21. UDPglucose--hexose-1-phosphate uridylyltransferase, EC 2.7.7.12
   Alpha-D-Galactose 1-phosphate + UDPglucose <-> D-Glucose 1-phosphate + UDPgalactose  (cytosol)

22. UDPglucose 4-epimerase, EC 5.1.3.2
   UDPglucose <-> UDPgalactose  (cytosol)
   Genes: k141_32_121 or k141_40_15 or k141_68_3 or k141_8_85 or k141_9_185

23. Amylomaltase (maltotetraose), EC 2.4.1.25
   Maltose + Maltotetraose -> D-Glucose + Maltopentaose  (cytosol)
   Genes: k141_63_31

24. Maltodextrin glucosidase (maltopentaose), EC 3.2.1.20, 3.2.1.74
   H2O + Maltopentaose -> D-Glucose + Maltotetraose  (cytosol)
   Genes: k141_12_85 or k141_96_55

25. Maltodextrin glucosidase (maltotetraose)
   H2O + Maltotetraose -> D-Glucose + Maltotriose  (cytosol)
   Genes: k141_12_85 or k141_96_55

26. Amylomaltase (maltotriose), EC 2.4.1.25
   Maltose + Maltotriose -> D-Glucose + Maltotetraose  (cytosol)
   Genes: k141_63_31

27. Maltodextrin glucosidase (maltotriose), EC 3.2.1.20
   H2O + Maltotriose -> D-Glucose + Maltose  (cytosol)
   Genes: k141_12_85 or k141_96_55

28. Maltose trehalose isomerase, EC 5.4.99.16
   Trehalose <-> Maltose  (cytosol)
   Genes: k141_12_33

29. Alpha-amylase (periplasm)
   1,4-alpha-D-glucan -> Maltohexaose  (periplasm)
   Genes: k141_78_46

30. N-acetylmuramate 6-phosphate hydrolase, EC 4.2.1.126
   N-acetylmuramate 6-phosphate + H2O -> N-Acetyl-D-glucosamine 6-phosphate + D-Lactate  (cytosol)
   Genes: k141_21_162

31. N-acetylglucosamine-6-phosphate deacetylase, EC 3.5.1.25
   N-Acetyl-D-glucosamine 6-phosphate + H2O -> Acetate + D-Glucosamine 6-phosphate  (cytosol)
   Genes: k141_32_1 or k141_92_92

32. Glucosamine-6-phosphate deaminase, EC 3.5.99.6
   D-Glucosamine 6-phosphate + H2O -> D-Fructose 6-phosphate + Ammonium  (cytosol)
   Genes: k141_40_128

33. N-acetylmannosamine 6-phosphate epimerase, EC 5.1.3.9
   N-Acetyl-D-mannosamine 6-phosphate <-> N-Acetyl-D-glucosamine 6-phosphate  (cytosol)

34. N-Acetylneuraminate lyase, EC 4.1.3.3
   N-Acetylneuraminate -> N-Acetyl-D-mannosamine + Pyruvate  (cytosol)
   Genes: k141_39_5 or k141_54_13

35. N-acetyl-D-mannosamine kinase, EC 2.7.1.60
   N-Acetyl-D-mannosamine + ATP -> N-Acetyl-D-mannosamine 6-phosphate + ADP + H+  (cytosol)
   Genes: k141_68_9 or k141_95_216

36. Methylisocitrate lyase, EC 4.1.3.30
   Methylisocitrate <-> Pyruvate + Succinate  (cytosol)

37. 3-oxoacid CoA-transferase (Succinyl-CoA: 3-methylbutanoate)
   3-Methylbutanoic acid + Succinyl-CoA <-> Isovaleryl-CoA + Succinate  (cytosol)
   Genes: k141_83_66

38. 3-Methylbutanoyl-CoA:(acceptor) 2,3-oxidoreductase, EC 1.3.8.4, 1.3.8.7, 1.3.99.10
   FAD + Isovaleryl-CoA <-> 3-Methylbut-2-enoyl-CoA + FADH2  (cytosol)
   Genes: k141_8_29

39. Propanoyl-CoA: succinate CoA-transferase, EC 2.8.3.1
   Propanoyl-CoA + Succinate -> Propionate (n-C3:0) + Succinyl-CoA  (cytosol)
   Genes: k141_83_66

40. Acetate-CoA ligase (ADP-forming), EC 6.2.1.13
   ATP + CoA + Propionate (n-C3:0) -> ADP + Phosphate + Propanoyl-CoA  (cytosol)
   Genes: k141_95_246

41. 2-methylcitrate synthase, EC 2.3.3.5
   H2O + Oxaloacetate + Propanoyl-CoA -> 2-Methylcitrate + CoA + H+  (cytosol)
   Genes: k141_63_105

42. 2-methylcitrate dehydratase, EC 4.2.1.79
   2-Methylcitrate -> Cis-2-Methylaconitate + H2O  (cytosol)

43. 2-methylisocitrate dehydratase, EC 4.2.1.99
   Cis-2-Methylaconitate + H2O <-> Methylisocitrate  (cytosol)
   Genes: k141_63_103

44. Phosphate acetyltransferase, EC 2.3.1.222, 2.3.1.8
   Phosphate + Propanoyl-CoA -> CoA + Propanoyl phosphate  (cytosol)
   Genes: k141_63_243 or k141_95_297

45. Propionate kinase, EC 2.7.2.15
   ADP + Propanoyl phosphate <-> ATP + Propionate (n-C3:0)  (cytosol)
   Genes: k141_95_296

46. Methylmalonyl-CoA mutase
   Succinyl-CoA -> (S)-Methylmalonyl-CoA  (cytosol)
   Genes: k141_63_59

47. Methylmalonyl-CoA decarboxylase, EC 4.1.1.41, 4.1.1.9
   H+ + (S)-Methylmalonyl-CoA -> CO2 + Propanoyl-CoA  (cytosol)
   Genes: k141_71_183

48. Methylmalonyl-CoA epimerase, EC 5.1.99.1
   (R)-Methylmalonyl-CoA <-> (S)-Methylmalonyl-CoA  (cytosol)
   Genes: k141_12_7

49. Methylmalonyl-CoA mutase, EC 5.4.99.2
   Succinyl-CoA -> (R)-Methylmalonyl-CoA  (cytosol)
   Genes: k141_63_59 or (k141_63_58 and k141_63_59)

50. Alcohol dehydrogenase (glycerol), EC 1.1.1.21, 1.1.1.72
   D-Glyceraldehyde + H+ + NADH <-> Glycerol + NAD+  (cytosol)
   Genes: k141_10_61 or k141_21_15

51. Glycerol kinase, EC 2.7.1.30
   ATP + Glycerol -> ADP + Glycerol 3-phosphate + H+  (cytosol)
   Genes: k141_21_17

52. Glycerol-3-phosphate dehydrogenase (NADP), EC 1.1.1.94
   Glycerol 3-phosphate + NADP+ <-> Dihydroxyacetone phosphate + H+ + NADPH  (cytosol)
   Genes: k141_63_49

53. Alkaline phosphatase, EC 3.1.3.1, 3.1.3.2
   Dihydroxyacetone phosphate + H2O -> Dihydroxyacetone + Phosphate  (cytosol)
   Genes: k141_32_24 or k141_95_295

54. Dihydroxyacetone phosphotransferase, EC 2.7.1.121
   Dihydroxyacetone + Phosphoenolpyruvate -> Dihydroxyacetone phosphate + Pyruvate  (cytosol)
   Genes: k141_9_155

55. L-fuculose 1-phosphate aldolase, EC 4.1.2.17
   L-Fuculose 1-phosphate <-> Dihydroxyacetone phosphate + L-Lactaldehyde  (cytosol)

56. Rhamnulose-1-phosphate aldolase, EC 4.1.2.19
   L-Rhamnulose 1-phosphate <-> Dihydroxyacetone phosphate + L-Lactaldehyde  (cytosol)
   Genes: k141_21_17

57. Tagatose-bisphosphate aldolase, EC 4.1.2.40
   D-Tagatose 1,6-biphosphate <-> Dihydroxyacetone phosphate + Glyceraldehyde 3-phosphate  (cytosol)
   Genes: k141_78_42

58. Lacaldehyde reductase (S-propane-1,2-diol forming), EC 1.1.1.77
   H+ + L-Lactaldehyde + NADH <-> (S)-Propane-1,2-diol + NAD+  (cytosol)
   Genes: k141_10_61 or k141_21_15

59. Glycerol-3-phosphatase, EC 3.1.3.2, 3.1.3.21
   Glycerol 3-phosphate + H2O -> Glycerol + Phosphate  (cytosol)
   Genes: k141_10_83

60. Alcohol dehydrogenase (butanol), EC 1.1.1.-
   Butanol + NAD+ <-> Butanal + H+ + NADH  (cytosol)
   Genes: k141_21_15

61. Aldehyde dehydrogenase (butanal, NAD)
   Butanal + H2O + NAD+ -> Butyrate (n-C4:0) + 2 H+ + NADH  (cytosol)

62. Aldehyde dehydrogenase (propanal, NADP)
   H2O + NADP+ + Propanal -> 2 H+ + NADPH + Propionate (n-C3:0)  (cytosol)
   Genes: k141_9_250

63. Allantoate amidohydrolase, EC 3.5.3.9
   Allantoate + 2 H2O + 2 H+ -> CO2 + 2 Ammonium + (-)-Ureidoglycolate  (cytosol)

64. Altronate hydrolase, EC 4.2.1.7
   D-Altronate -> 2-Dehydro-3-deoxy-D-gluconate + H2O  (cytosol)

65. 2-dehydro-3-deoxygluconokinase, EC 2.7.1.178, 2.7.1.45
   2-Dehydro-3-deoxy-D-gluconate + ATP -> 2-Dehydro-3-deoxy-D-gluconate 6-phosphate + ADP + H+  (cytosol)
   Genes: k141_9_299

66. L-fucose isomerase, EC 5.3.1.3
   D Arabinose <-> D-Ribulose  (cytosol)
   Genes: k141_21_14

67. L-arabinose isomerase, EC 5.3.1.4, 5.3.1.5
   L-Arabinose <-> L-Ribulose  (cytosol)

68. L-ribulokinase (L-ribulose), EC 2.7.1.16
   ATP + L-Ribulose -> ADP + H+ + L-Ribulose 5-phosphate  (cytosol)

69. L-ribulose-phosphate 4-epimerase, EC 5.1.3.4
   L-Ribulose 5-phosphate <-> D-Xylulose 5-phosphate  (cytosol)
   Genes: k141_51_27

70. 3,5-cyclic-nucleotide phosphodiesterase
   Cyclic diguanosine monophosphate + H2O -> 5-Phosphoguanylyl(3->5)guanosine + H+  (cytosol)
   Genes: k141_21_191 or k141_59_91 or k141_71_151 or k141_93_33 or k141_95_193

71. 2,5-diketo-D-gluconate reductase
   2,5-diketo-D-gluconate + H+ + NADPH -> 2-Dehydro-L-gulonate + NADP+  (cytosol)
   Genes: k141_59_12 or k141_59_13

72. 2-Dehydro-L-gulonate reductase to gluconate (NADH)
   2-Dehydro-L-gulonate + H+ + NADH -> D-Gluconate + NAD+  (cytosol)
   Genes: k141_71_39

73. 2-Dehydro-L-gulonate reductase to gluconate (NADPH)
   2-Dehydro-L-gulonate + H+ + NADPH -> D-Gluconate + NADP+  (cytosol)
   Genes: k141_71_39

74. 2-dehydro-L-gulonate reductase (NADH)
   2-Dehydro-L-gulonate + H+ + NADH -> L-Idonate + NAD+  (cytosol)
   Genes: k141_71_39

75. 2-dehydro-L-gulonate reductase (NADPH)
   2-Dehydro-L-gulonate + H+ + NADPH -> L-Idonate + NADP+  (cytosol)
   Genes: k141_71_39

76. 2,5-diketo-D-gluconate reductase (NADH)
   2,5-diketo-D-gluconate + H+ + NADH -> 5-Dehydro-D-gluconate + NAD+  (cytosol)
   Genes: k141_71_39

77. 2,5-diketo-D-gluconate reductase (NADPH), EC 1.1.1.215
   2,5-diketo-D-gluconate + H+ + NADPH -> 5-Dehydro-D-gluconate + NADP+  (cytosol)
   Genes: k141_71_39

78. Deoxyribokinase, EC 2.7.1.15
   ATP + Deoxyribose -> 2-Deoxy-D-ribose 5-phosphate + ADP + H+  (cytosol)
   Genes: k141_78_6

79. Deoxyribose-phosphate aldolase, EC 4.1.2.4
   2-Deoxy-D-ribose 5-phosphate -> Acetaldehyde + Glyceraldehyde 3-phosphate  (cytosol)
   Genes: k141_26_18

80. Aldehyde dehydrogenase (acetaldehyde, NADP), EC 1.2.1.-, 1.2.1.4, 1.2.1.5
   Acetaldehyde + H2O + NADP+ -> Acetate + 2 H+ + NADPH  (cytosol)
   Genes: k141_71_222 or k141_9_250

81. D(-)-tartrate dehydratase, EC 4.2.1.81
   D-tartrate -> H2O + Oxaloacetate  (cytosol)
   Genes: k141_95_131

82. D-fructose 1-phosphate phosphatase
   D-Fructose 1-phosphate + H2O -> D-Fructose + Phosphate  (cytosol)
   Genes: k141_10_83 or k141_93_40

83. L-fucose isomerase, EC 5.3.1.3
   L-Fucose <-> L-fuculose  (cytosol)
   Genes: k141_21_14

84. L-fuculokinase, EC 2.7.1.51
   ATP + L-fuculose -> ADP + L-Fuculose 1-phosphate + H+  (cytosol)

85. Beta-fructofuranosidase, EC 3.2.1.26
   H2O + Sucrose 6-phosphate -> D-Fructose + D-Glucose 6-phosphate  (cytosol)
   Genes: k141_78_4 or k141_83_4

86. Aldose-1-epimerase, EC 5.1.3.3
   Beta D-Galactose -> D-Galactose  (periplasm)
   Genes: k141_21_101

87. A-galactosidase (melibiose), EC 3.2.1.22
   H2O + Melibiose -> D-Galactose + D-Glucose  (cytosol)
   Genes: k141_95_227 or k141_96_55

88. Galactokinase, EC 2.7.1.6
   ATP + D-Galactose <-> ADP + Alpha-D-Galactose 1-phosphate + H+  (cytosol)
   Genes: k141_71_214

89. Glucuronate isomerase (D-galacturonate), EC 5.3.1.12
   D-Galacturonate <-> D-Tagaturonate  (cytosol)
   Genes: k141_11_42

90. Tagaturonate reductase, EC 1.1.1.58
   D-Altronate + NAD+ <-> H+ + NADH + D-Tagaturonate  (cytosol)

91. Hydroxypyruvate isomerase, EC 5.3.1.22
   Hydroxypyruvate <-> 2-Hydroxy-3-oxopropanoate  (cytosol)

92. Hydroxypyruvate reductase (NADH), EC 1.1.1.26, 1.1.1.29, 1.1.1.81
   H+ + Hydroxypyruvate + NADH -> (R)-Glycerate + NAD+  (cytosol)
   Genes: k141_46_20 or k141_71_39 or k141_86_35 or k141_93_20

93. Hydroxypyruvate reductase (NADPH), EC 1.1.1.79, 1.1.1.81
   H+ + Hydroxypyruvate + NADPH -> (R)-Glycerate + NADP+  (cytosol)
   Genes: k141_46_20 or k141_71_39 or k141_93_20

94. B-galactosidase, EC 3.2.1.108, 3.2.1.23
   H2O + Lactose -> D-Galactose + D-Glucose  (cytosol)
   Genes: k141_12_49 or k141_62_37 or k141_95_70

95. B-galactosidase, EC 3.2.1.108, 3.2.1.23
   H2O + Lactose -> D-Galactose + D-Glucose  (periplasm)
   Genes: k141_21_135 or k141_62_37

96. Malate decarboxylating oxidoreductase (decarboxylating), EC 1.1.1.83
   D-Malate + NAD+ -> CO2 + NADH + Pyruvate  (cytosol)
   Genes: k141_8_89

97. Mannonate oxidoreductase, EC 1.1.1.57
   D-Mannonate + NAD+ <-> D-Fructuronate + H+ + NADH  (cytosol)

98. Glucuronate isomerase (D-glucuronate), EC 5.3.1.12
   D-Glucuronate <-> D-Fructuronate  (cytosol)
   Genes: k141_11_42

99. 2-O-alpha-mannosyl-6-phosphate-D-glycerate hydrolase, EC 3.2.1.170
   H2O + 2(alpha-D-Mannosyl-6-phosphate)-D-glycerate -> (R)-Glycerate + D-Mannose 6-phosphate  (cytosol)
   Genes: k141_21_89

100. Mannose 6-phosphate phosphatase
   H2O + D-Mannose 6-phosphate -> D-Mannose + Phosphate  (cytosol)
   Genes: k141_10_83 or k141_93_40

101. Hexokinase (D-mannose:ATP), EC 2.7.1.1, 2.7.1.7
   ATP + D-Mannose -> ADP + H+ + D-Mannose 6-phosphate  (cytosol)
   Genes: k141_9_101

102. Phosphomannomutase, EC 5.4.2.8
   D-Mannose 1-phosphate <-> D-Mannose 6-phosphate  (cytosol)
   Genes: k141_51_23 or k141_71_58

103. 1-O-Methyl-Beta-D-glucuronidase
   H2O + 1-O-methyl-Beta-D-glucuronate -> D-Glucuronate + Methanol  (cytosol)
   Genes: k141_46_22

104. Alcohol dehydrogenase (methanol), EC 1.1.1.244
   Methanol + NAD+ <-> Formaldehyde + H+ + NADH  (cytosol)
   Genes: k141_10_36 or k141_10_61 or k141_21_15

105. D-mannonate hydrolyase, EC 4.2.1.8
   D-Mannonate -> 2-Dehydro-3-deoxy-D-gluconate + H2O  (cytosol)
   Genes: k141_93_60

106. 2-Oxobutanoate formate lyase, EC 2.3.1.54
   2-Oxobutanoate + CoA -> Formate + Propanoyl-CoA  (cytosol)
   Genes: k141_10_107 or k141_62_25 or k141_62_26 or (k141_10_106 and k141_10_107) or (k141_62_25 and k141_62_26)

107. Phosphofructokinase, EC 2.7.1.11, 2.7.1.144, 2.7.1.56
   ATP + D-Tagatose 6-phosphate -> ADP + H+ + D-Tagatose 1,6-biphosphate  (cytosol)
   Genes: k141_63_109 or k141_93_25

108. Propane-1,2-diol:NADP+ 1-oxidoreductase, EC 1.1.1
   H+ + D-Lactaldehyde + NADPH -> (R)-Propane-1,2-diol + NADP+  (cytosol)
   Genes: k141_59_12 or k141_68_29

109. Phosphopentomutase, EC 5.4.2.2, 5.4.2.7
   Alpha-D-Ribose 1-phosphate <-> Alpha-D-Ribose 5-phosphate  (cytosol)
   Genes: k141_51_23 or k141_71_58

110. Ribose 5-phosphate phosphatase
   H2O + Alpha-D-Ribose 5-phosphate -> Phosphate + D-Ribose  (cytosol)
   Genes: k141_10_83 or k141_93_40

111. Ribokinase, EC 2.7.1.15
   ATP + D-Ribose -> ADP + H+ + Alpha-D-Ribose 5-phosphate  (cytosol)
   Genes: k141_78_6

112. L-rhamnose isomerase, EC 5.3.1.14
   L-Rhamnose <-> L-Rhamnulose  (cytosol)

113. Rhamnulokinase, EC 2.7.1.5
   ATP + L-Rhamnulose -> ADP + H+ + L-Rhamnulose 1-phosphate  (cytosol)
   Genes: k141_21_17

114. Sucrose hydrolyzing enzyme, EC 2.4.1.10, 2.4.1.4, 2.4.1.9, 3.2.1.10, 3.2.1.20, 3.2.1.26, 3.2.1.48
   H2O + Sucrose -> D-Fructose + D-Glucose  (cytosol)
   Genes: k141_12_85 or k141_83_4

115. Trehalose-6-phosphate hydrolase, EC 3.2.1.122, 3.2.1.93
   H2O + Alpha,alpha'-Trehalose 6-phosphate -> D-Glucose 6-phosphate + D-Glucose  (cytosol)
   Genes: k141_12_33 or k141_78_38 or k141_78_46

116. Alpha,alpha-trehalase, EC 3.2.1.28
   H2O + Trehalose -> 2 D-Glucose  (cytosol)

117. UDP-D-glucuronate pyrophosphohydrolase (periplasm)
   H2O + UDP-D-glucuronate -> D-Glucuronate 1-phosphate + 2 H+ + UMP  (periplasm)
   Genes: k141_95_212

118. Glucuronate 1-phosphate phosphatase (periplasm)
   D-Glucuronate 1-phosphate + H2O -> D-Glucuronate + Phosphate  (periplasm)

119. Acyl-CoA dehydrogenase (pentanoyl-CoA)
   FAD + Pentanoyl-CoA <-> FADH2 + Pent-2-enoyl-CoA  (cytosol)
   Genes: k141_8_29

120. Xylose isomerase, EC 5.3.1.5
   D-Xylose <-> D-Xylulose  (cytosol)
   Genes: k141_11_74

121. Xylulokinase, EC 2.7.1.17
   ATP + D-Xylulose -> ADP + H+ + D-Xylulose 5-phosphate  (cytosol)
   Genes: k141_11_75

122. Phenylacetate-CoA ligase, EC 6.2.1.30
   ATP + CoA + Phenylacetic acid -> AMP + Phenylacetyl-CoA + Diphosphate  (cytosol)
   Genes: k141_9_213

123. Phenylacetyl-CoA thioesterase
   H2O + Phenylacetyl-CoA -> CoA + H+ + Phenylacetic acid  (cytosol)

Subsystem: Alternate Carbon Metabolism